Organism: Bos taurus
Category: Metabolic
Propagated by homology from PW025834

Summary
A triglyceride (TG, triacylglycerol, TAG, or triacylglyceride) is an ester derived from glycerol and three fatty acids. Triglycerides are the main constituents of body fat in humans and other animals, as well as vegetable fat. They are also present in the blood to enable the bidirectional transference of adipose fat and blood glucose from the liver, and are a major component of human skin oils. (Wikipedia) De novo biosynthesis of triglycerides is also known as the phosphatidic acid pathway, and it is mainly associated with the liver and adipose tissue. All membrane-localized enzymes are coloured dark green in the image. First, dihydroxyacetone phosphate (or glycerone phosphate) from glycolysis is used by the cytosolic enzyme glycerol-3-phosphate dehydrogenase [NAD(+)] to synthesize sn-glycerol 3-phosphate. Second, the mitochondrial outer membrane enzyme glycerol-3-phosphate acyltransferase esterifies an acyl-group to the sn-1 position of sn-glycerol 3-phosphate to form 1-acyl-sn-glycerol 3-phosphate (lysophosphatidic acid or LPA). The next three steps are localized to the endoplasmic reticulum membrane. The enzyme 1-acyl-sn-glycerol-3-phosphate acyltransferase converts LPA into phosphatidic acid (1,2-diacyl-sn-glycerol 3-phosphate) by esterifying an acyl-group to the sn-2 position of the glycerol backbone. Next, magnesium-dependent phosphatidate phosphatase catalyzes the conversion of phosphatidic acid into diacylglycerol. Last, the enzyme diacylglycerol O-acyltransferase synthesizes triacylglycerol from diacylglycerol and a fatty acyl-CoA.

Reactions among these elements
1. Dihydroxyacetone phosphate + NADH => Glycerol 3-phosphate + NAD; catalyst: Glycerol-3-phosphate dehydrogenase [NAD(+)], cytoplasmic (GPD1)
2. Arachidonyl-CoA + Glycerol 3-phosphate => Coenzyme A + LysoPA(20:4(5Z,8Z,11Z,14Z)/0:0); catalyst: Glycerol-3-phosphate acyltransferase (GNPAT)
3. LysoPA(20:4(5Z,8Z,11Z,14Z)/0:0) + Clupanodonoyl-CoA => Coenzyme A + PA(20:4(5Z,8Z,11Z,14Z)/22:5(7Z,10Z,13Z,16Z,19Z)); catalyst: 1-Acyl-sn-glycerol-3-phosphate acyltransferase (AGPAT1)
4. PA(20:4(5Z,8Z,11Z,14Z)/22:5(7Z,10Z,13Z,16Z,19Z)) + Water => DG(20:4(5Z,8Z,11Z,14Z)/22:5(7Z,10Z,13Z,16Z,19Z)/0:0) + Phosphate; catalyst: Phosphatidate phosphatase
5. DG(20:4(5Z,8Z,11Z,14Z)/22:5(7Z,10Z,13Z,16Z,19Z)/0:0) + α-Linolenoyl-CoA => TG(20:4(5Z,8Z,11Z,14Z)/22:5(7Z,10Z,13Z,16Z,19Z)/18:3(9Z,12Z,15Z)) + Coenzyme A; catalyst: Diacylglycerol O-acyltransferase

Proteins
Glycerol-3-phosphate dehydrogenase [NAD(+)], cytoplasmic (GPD1, Q5EA88)

Metabolites
Arachidonyl-CoA; Clupanodonoyl-CoA; Coenzyme A; DG(20:4(5Z,8Z,11Z,14Z)/22:5(7Z,10Z,13Z,16Z,19Z)/0:0); Dihydroxyacetone phosphate; Glycerol 3-phosphate; Hydrogen Ion; LysoPA(20:4(5Z,8Z,11Z,14Z)/0:0); NAD; NADH; PA(20:4(5Z,8Z,11Z,14Z)/22:5(7Z,10Z,13Z,16Z,19Z)); Phosphate; TG(20:4(5Z,8Z,11Z,14Z)/22:5(7Z,10Z,13Z,16Z,19Z)/18:3(9Z,12Z,15Z)); Water; α-Linolenoyl-CoA

Pathway: De Novo Triacylglycerol Biosynthesis TG(20:4(5Z,8Z,11Z,14Z)/22:5(7Z,10Z,13Z,16Z,19Z)/18:3(9Z,12Z,15Z)) (PW158886)